Pathway: Methane metabolism - Serratia sp. SCBI
KEGG pathway sers00680
Organism: Serratia sp. SCBI (Prokaryotes > Bacteria > Enterobacteria > Serratia)
Derived from the reference map by orthology, which does not show that the pathway is active here.
Class: Metabolism > Energy metabolism

Methane is metabolized principally by methanotrophs and methanogens in the global carbon cycle. Methanotrophs consume methane as the only source of carbon, while methanogens produce methane as a metabolic byproduct. Methylotrophs, which are microorganisms that can obtain energy for growth by oxidizing one-carbon compounds, such as methanol and methane, are situated between methanotrophs and methanogens. Methanogens can obtain energy for growth by converting a limited number of substrates to methane under anaerobic conditions. Three types of methanogenic pathways are known: CO2 to methane, methanol to methane, and acetate to methane. Methanogens use 2-mercaptoethanesulfonate (CoM; coenzyme M) as the terminal methyl carrier in methanogenesis and have four enzymes for CoM biosynthesis. Coenzyme B-Coenzyme M heterodisulfide reductase (Hdr), requiring for the final reaction steps of methanogenic pathway, is divided into two types: cytoplasmic HdrABC in most methanogens and membrane-bound HdrED in Methanosarcina species. In methanotrophs and methyltrophs methane is oxidized to form formaldehyde, which is at the diverging point for further oxidation to CO2 for energy source and assimilation for biosynthesis. There are three pathways that convert formaldehyde to C2 or C3 compounds: serine pathway, ribulose monophosphate pathway, and xylulose monophosphate pathway. The first two pathways are found in prokaryotes and the third is found in yeast. As a special case of methylotrophs, various amines can be used as carbon sources in trimethylamine metabolism.

[Serine biosynthesis, glycerate-3P => serine (module M00020, complete in this genome)]
Step 1: 3-Phospho-D-glycerate => 3-Phosphonooxypyruvate. 3-Phospho-D-glycerate + NAD+ <=> 3-Phosphonooxypyruvate + NADH + H+ (R01513, EC 1.1.1.95). Catalysed by D-3-phosphoglycerate dehydrogenase / 2-oxoglutarate reductase: SERRSCBI_19620.
Step 2: 3-Phosphonooxypyruvate => O-Phospho-L-serine. O-Phospho-L-serine + 2-Oxoglutarate <=> 3-Phosphonooxypyruvate + L-Glutamate (R04173, EC 2.6.1.52). Catalysed by phosphoserine aminotransferase: SERRSCBI_08125.
Step 3: O-Phospho-L-serine => L-Serine. O-Phospho-L-serine + H2O <=> L-Serine + Orthophosphate (R00582, EC 3.1.3.3). Catalysed by phosphoserine phosphatase: serB (SERRSCBI_02965).

[Formaldehyde assimilation, xylulose monophosphate pathway (module M00344, partly present)]
Step 1: Formaldehyde => Glycerone. Reaction R01440. No gene is listed for this step.
Step 2: Glycerone => Glycerone phosphate. Reaction R01011. No gene is listed for this step.
Step 3: Glycerone phosphate <=> D-Fructose 1,6-bisphosphate. D-Fructose 1,6-bisphosphate <=> Glycerone phosphate + D-Glyceraldehyde 3-phosphate (R01068, EC 4.1.2.13). Catalysed by fructose-bisphosphate aldolase, class II: SERRSCBI_19685; fructose-bisphosphate aldolase, class I: SERRSCBI_17860.
Step 4: D-Fructose 1,6-bisphosphate => D-Fructose 6-phosphate. D-Fructose 1,6-bisphosphate + H2O <=> D-Fructose 6-phosphate + Orthophosphate (R00762, EC 3.1.3.11). Catalysed by fructose-1,6-bisphosphatase II: glpX (SERRSCBI_22920); fructose-1,6-bisphosphatase I: SERRSCBI_01865.

[Further reactions]
Glycine => L-Serine. 5,10-Methylenetetrahydrofolate + Glycine + H2O <=> Tetrahydrofolate + L-Serine (R00945, EC 2.1.2.1). Catalysed by glycine hydroxymethyltransferase: glyA (SERRSCBI_18205).
2-Phospho-D-glycerate <=> Phosphoenolpyruvate. 2-Phospho-D-glycerate <=> Phosphoenolpyruvate + H2O (R00658, EC 4.2.1.11). Catalysed by enolase 1/2/3: eno (SERRSCBI_03610).
Phosphoenolpyruvate => Oxaloacetate. Orthophosphate + Oxaloacetate <=> H2O + Phosphoenolpyruvate + CO2 (R00345, EC 4.1.1.31). Catalysed by phosphoenolpyruvate carboxylase: SERRSCBI_22840.
Oxaloacetate => (S)-Malate. (S)-Malate + NAD+ <=> Oxaloacetate + NADH + H+ (R00342, EC 1.1.1.37). Catalysed by malate dehydrogenase: SERRSCBI_01890.
Acetate <=> Acetyl phosphate. ATP + Acetate <=> ADP + Acetyl phosphate (R00315, EC 2.7.2.1). Catalysed by acetate kinase: SERRSCBI_16605.
Acetyl phosphate <=> Acetyl-CoA. Acetyl-CoA + Orthophosphate <=> CoA + Acetyl phosphate (R00230, EC 2.3.1.8). Catalysed by phosphate acetyltransferase: SERRSCBI_16610.
Acetate <=> Acetyl-CoA. ATP + Acetate + CoA <=> AMP + Diphosphate + Acetyl-CoA (R00235, EC 6.2.1.1). Catalysed by acetyl-CoA synthetase: SERRSCBI_01370.
(2R)-3-Sulfolactate => 3-Sulfopyruvate. (2R)-3-Sulfolactate + NAD+ <=> 3-Sulfopyruvate + NADH + H+ (R07136, EC 1.1.1.37). Catalysed by malate dehydrogenase: SERRSCBI_01890.
D-Fructose 6-phosphate => D-Fructose 1,6-bisphosphate. ATP + D-Fructose 6-phosphate <=> ADP + D-Fructose 1,6-bisphosphate (R00756, EC 2.7.1.11). Catalysed by 6-phosphofructokinase 1: SERRSCBI_22960.
L-Serine => 5,10-Methylenetetrahydromethanopterin. L-Serine + 5,6,7,8-Tetrahydromethanopterin <=> 5,10-Methylenetetrahydromethanopterin + Glycine + H2O (R09099, EC 2.1.2.1). Catalysed by glycine hydroxymethyltransferase: glyA.
2-Phospho-D-glycerate <=> 3-Phospho-D-glycerate (R01518, EC 5.4.2.11, 5.4.2.12). Catalysed by 2,3-bisphosphoglycerate-dependent phosphoglycerate mutase: gpmA (SERRSCBI_05940); 2,3-bisphosphoglycerate-independent phosphoglycerate mutase: SERRSCBI_23025; 2,3-bisphosphoglycerate-dependent phosphoglycerate mutase: SERRSCBI_03035.
Formate => CO2. Formate + NAD+ <=> H+ + CO2 + NADH (R00519, EC 1.17.1.9). Catalysed by formate dehydrogenase major subunit: SERRSCBI_00395, SERRSCBI_00400; formate dehydrogenase iron-sulfur subunit: SERRSCBI_00405; formate dehydrogenase subunit gamma: SERRSCBI_00410.
Pyruvate => Phosphoenolpyruvate. ATP + Pyruvate + H2O <=> AMP + Phosphoenolpyruvate + Orthophosphate (R00199, EC 2.7.9.2). Catalysed by pyruvate, water dikinase: SERRSCBI_10335.
S-(Hydroxymethyl)glutathione => S-Formylglutathione. S-(Hydroxymethyl)glutathione + NAD+ <=> S-Formylglutathione + NADH + H+ (R06983, EC 1.1.1.284). Catalysed by S-(hydroxymethyl)glutathione dehydrogenase / alcohol dehydrogenase: SERRSCBI_07280.
S-Formylglutathione => Formate. S-Formylglutathione + H2O <=> Formate + Glutathione (R00527, EC 3.1.2.12). Catalysed by S-formylglutathione hydrolase: SERRSCBI_07275.
Trimethylamine N-oxide => Trimethylamine. Trimethylamine + 2 Ferricytochrome c + H2O <=> Trimethylamine N-oxide + 2 Ferrocytochrome c + 2 H+ (R02560, EC 1.7.2.3). Catalysed by trimethylamine-N-oxide reductase (cytochrome c): SERRSCBI_16085.

[Other genes on the map]
SERRSCBI_16080: NapC/NirT cytochrome c domain-containing protein [K03532]

[Compounds on the reference map, across all species]
CO2; Pyruvate; Acetyl-CoA; Acetate; Oxaloacetate; Glycine; Glyoxylate; Formate; L-Serine; Formaldehyde; Phosphoenolpyruvate; L-Tyrosine; D-Fructose 6-phosphate; Tetrahydrofolate; Glycerone phosphate; D-Glyceraldehyde 3-phosphate; Methanol; 5,10-Methylenetetrahydrofolate; (S)-Malate; Hydroxypyruvate; Glycerone; 3-Phospho-D-glycerate; D-Ribulose 5-phosphate; Methylamine; Acetyl phosphate; D-Xylulose 5-phosphate; CO; D-Glycerate; 2-Oxoadipate; D-Fructose 1,6-bisphosphate; Tyramine; Dimethylamine; Trimethylamine; Sulfoacetaldehyde; 2-Phospho-D-glycerate; Methanofuran; Coenzyme F420; Formylmethanofuran; O-Phospho-L-serine; S-Formylglutathione; N-Methyl-L-glutamate; Reduced coenzyme F420; Trimethylamine N-oxide; 5,6,7,8-Tetrahydromethanopterin; 5-Formyl-5,6,7,8-tetrahydromethanopterin; Methane; 3-Phosphonooxypyruvate; Coenzyme M; 2-(Methylthio)ethanesulfonate; 5,10-Methenyltetrahydromethanopterin; L-Malyl-CoA; 5,10-Methylenetetrahydromethanopterin; 5-Methyl-5,6,7,8-tetrahydromethanopterin; Coenzyme B; 5-Amino-6-(1-D-ribitylamino)uracil; Coenzyme M 7-mercaptoheptanoylthreonine-phosphate heterodisulfide; 3-Sulfopyruvate; D-arabino-Hex-3-ulose 6-phosphate; (2R)-O-Phospho-3-sulfolactate; (2R)-3-Sulfolactate; S-(Hydroxymethyl)glutathione; (R)-(Homo)2-citrate; 2-Oxopimelate; 2-Oxosuberate; 7-Oxoheptanoic acid; 7-Mercaptoheptanoic acid; 7-Mercaptoheptanoylthreonine; (-)-threo-Iso(homo)2-citrate; (R)-(Homo)3-citrate; (-)-threo-Iso(homo)3-citrate; 5-Methyl-H4SPT; Tetrahydrosarcinapterin; Coenzyme F420-3; Coenzyme F420-1; Coenzyme F420-0; 7,8-Didemethyl-8-hydroxy-5-deazariboflavin; (2S)-Lactyl-2-diphospho-5'-guanosine; (2S)-2-Phospholactate; cis-(Homo)2-aconitate; cis-(Homo)3-aconitate; gamma-Glutamyltyramine; (5-Formylfuran-3-yl)methyl phosphate; [5-(Aminomethyl)furan-3-yl]methyl phosphate; [5-(Aminomethyl)furan-3-yl]methyl diphosphate; (4-{4-[2-(gamma-L-Glutamylamino)ethyl]phenoxymethyl}furan-2-yl)methanamine; 5-Amino-5-(4-hydroxybenzyl)-6-(D-ribitylimino)-5,6-dihydrouracil; Dehydro coenzyme F420-0; Enolpyruvoyl-2-diphospho-5'-guanosine

[Modules complete in this genome]
Serine biosynthesis, glycerate-3P => serine (M00020)

[Related pathways]
Glycolysis / Gluconeogenesis; Pentose phosphate pathway; Glycine, serine and threonine metabolism; Lysine biosynthesis; Glyoxylate and dicarboxylate metabolism; Other carbon fixation pathways; Riboflavin metabolism; Folate biosynthesis; Nitrogen metabolism; Sulfur metabolism
